One subsystem of 446.995 (emmamglass/PATHGENN), a genome-scale metabolic model of Legionella pneumophila: 4 reactions and 9 genes.
The model file names no subsystems; reactions are grouped by the subsystem or pathway that their identifiers have in BiGG, VMH, KEGG or MetaCyc, so a group may be only a fragment of its pathway.
Gene identifiers with a prefix, such as lpp:lpp2258, appear to be sequence matches in KEGG and can belong to other species.

1. Glutamate Racemase, EC 5.1.1.3
   L-Glutamate <=> D-Glutamate  (cytosol)
   Genes: lpp:lpp2258

2. UDP-N-acetylmuramoyl-L-alanine:D-glutamate ligase(ADP-forming), EC 6.3.2.9
   UDP-N-acetylmuramoyl-L-alanine + ATP + D-Glutamate => UDP-N-acetylmuramoyl-L-alanyl-D-glutamate + ADP + Phosphate + H+  (cytosol)
   Genes: lpn:lpg2616

3. D-Glutamine amidohydrolase, EC 3.5.1.2, 3.5.1.35, 3.5.1.38
   D-Glutamine + H2O => NH3 + D-Glutamate  (cytosol)
   Genes: roa:Pd630_LPD03466 or cyt:cce_2244 or brad:BF49_6747 or lpp:lpp0311

4. UDP-N-acetylmuramate:L-alanine ligase (ADP-forming), EC 6.3.2.8
   UDP-MurNAc + ATP + L-Alanine => UDP-N-acetylmuramoyl-L-alanine + ADP + Phosphate + H+  (cytosol)
   Genes: aac:Aaci_1829 or lpp:lpp2667 or mcg:GL4_0392

Subsystem: D-Glutamine and D-glutamate metabolism